bin_066 (David-Lee86/min-com-choc): oleate beta-oxidation
Organism: an organism or community that the file does not name
35 reactions and 4 genes.

1. 3-hydroxyacyl CoA reductase (BUTYRYL-COA-DEHYDROGENASE-RXN)
   butanoyl-CoA + an oxidized electron-transfer flavoprotein + H+ <-> crotonyl-CoA + a reduced electron-transfer flavoprotein  (cytosol)
   Genes: bin_066_contig16_33175_34296_+

2. (S)-3-hydroxybutanoyl-CoA dehydrogenase (RXN-11667)
   H2O + crotonyl-CoA -> (S)-3-hydroxybutanoyl-CoA  (cytosol)

3. (S)-3-Hydroxybutanoyl-CoA:NAD+ oxidoreductase (RXN-11662)
   (S)-3-hydroxybutanoyl-CoA + NAD+ <-> acetoacetyl-CoA + NADH + H+  (cytosol)

4. Acetyl-CoA:acetyl-CoA C-acetyltransferase (ACETYL-COA-ACETYLTRANSFER-RXN)
   2 acetyl-CoA <-> acetoacetyl-CoA + CoA  (cytosol)
   Genes: (bin_066_contig17_15626_15757_+) or (bin_066_contig17_15762_16901_+)

5. acyl coa transferase (c18:1(c9)) (RXN-9644)
   oleate + CoA + ATP -> oleoyl-CoA + AMP + diphosphate  (cytosol)

6. RXN-17775
   oleoyl-CoA + an oxidized electron-transfer flavoprotein + H+ -> (2E,9Z)-octadecenoyl-CoA + a reduced electron-transfer flavoprotein  (cytosol)

7. RXN-17776
   (2E,9Z)-octadecenoyl-CoA + H2O -> (S)-3-hydroxy-(9Z)-octadecenoyl-CoA  (cytosol)
   Genes: bin_066_contig32_16728_17522_+

8. RXN-17777
   NAD+ + (S)-3-hydroxy-(9Z)-octadecenoyl-CoA -> NADH + H+ + 3-oxo-(9Z)-octadecenoyl-CoA  (cytosol)

9. RXN-17778
   3-oxo-(9Z)-octadecenoyl-CoA + CoA -> (7Z)-hexadecenoyl-CoA + acetyl-CoA  (cytosol)

10. Acetyl-CoA:acetyl-CoA C-acetyltransferase (RXN-12565)
   butanoyl-CoA + acetyl-CoA <-> 3-oxohexanoyl-CoA + CoA  (cytosol)
   Genes: (bin_066_contig17_15626_15757_+) or (bin_066_contig17_15762_16901_+)

11. RXN-17779
   (7Z)-hexadecenoyl-CoA + an oxidized electron-transfer flavoprotein + H+ -> (2E,7Z)-hexadecenoyl-CoA + a reduced electron-transfer flavoprotein  (cytosol)

12. RXN-17780
   (2E,7Z)-hexadecenoyl-CoA + H2O -> (S)-3-hydroxy-(7Z)-hexadecenoyl-CoA  (cytosol)
   Genes: bin_066_contig32_16728_17522_+

13. RXN-17781
   (S)-3-hydroxy-(7Z)-hexadecenoyl-CoA + NAD+ -> 3-oxo-(7Z)-hexadecenoyl-CoA + NADH + H+  (cytosol)

14. RXN-17782
   3-oxo-(7Z)-hexadecenoyl-CoA + CoA -> (5Z)-tetradecenoyl-CoA + acetyl-CoA  (cytosol)

15. RXN-17783
   (5Z)-tetradecenoyl-CoA + an oxidized electron-transfer flavoprotein + H+ -> (2E,5Z)-tetradecenoyl-CoA + a reduced electron-transfer flavoprotein  (cytosol)

16. RXN0-5391
   (2E,5Z)-tetradecenoyl-CoA <-> (3E,5Z)-tetradeca-3,5-dienoyl-CoA  (cytosol)

17. RXN0-5390
   (3E,5Z)-tetradeca-3,5-dienoyl-CoA + H2O -> H+ + (3E,5Z)-tetradeca-3,5-dienoate + CoA  (cytosol)

18. RXN0-5393
   (2E,5Z)-tetradecenoyl-CoA + H2O -> (S)-3-hydroxy-(5Z)-tetradecenoyl-CoA  (cytosol)
   Genes: bin_066_contig32_16728_17522_+

19. RXN-14393
   (S)-3-hydroxy-(5Z)-tetradecenoyl-CoA + NAD+ -> 3-oxo-(5Z)-tetradecenoyl-CoA + NADH + H+  (cytosol)

20. RXN-14394
   3-oxo-(5Z)-tetradecenoyl-CoA + CoA -> (3Z)-dodec-3-enoyl-CoA + acetyl-CoA  (cytosol)

21. 3-cis-Dodecenoyl-CoA delta3-cis-delta2-trans-isomerase (RXN-7931)
   (3Z)-dodec-3-enoyl-CoA <-> (2E)-dodec-2-enoyl-CoA  (cytosol)

22. (S)-3-Hydroxydodecanoyl-CoA hydro-lyase (RXN-20675)
   (2E)-dodec-2-enoyl-CoA + H2O -> (S)-3-hydroxydodecanoyl-CoA  (cytosol)
   Genes: bin_066_contig32_16728_17522_+

23. (S)-3-Hydroxydodecanoyl-CoA:NAD+ oxidoreductase (RXN-20676)
   (S)-3-hydroxydodecanoyl-CoA + NAD+ -> 3-oxododecanoyl-CoA + NADH + H+  (cytosol)

24. decanoyl-CoA C-acyltransferase (RXN-14274)
   3-oxododecanoyl-CoA + CoA -> decanoyl-CoA + acetyl-CoA  (cytosol)

25. decanoyl-CoA dehydrogenase (RXN-13615)
   decanoyl-CoA + an oxidized electron-transfer flavoprotein + H+ -> (2E)-dec-2-enoyl-CoA + a reduced electron-transfer flavoprotein  (cytosol)
   Genes: bin_066_contig16_33175_34296_+

26. (S)-Hydroxydecanoyl-CoA hydro-lyase (RXN-13616)
   (2E)-dec-2-enoyl-CoA + H2O -> (S)-3-hydroxydecanoyl-CoA  (cytosol)
   Genes: bin_066_contig32_16728_17522_+

27. (S)-Hydroxydecanoyl-CoA:NAD+ oxidoreductase (RXN-12490)
   (S)-3-hydroxydecanoyl-CoA + NAD+ -> 3-oxodecanoyl-CoA + NADH + H+  (cytosol)

28. Octanoyl-CoA:acetyl-CoA C-acyltransferase (RXN-13617)
   3-oxodecanoyl-CoA + CoA -> octanoyl-CoA + acetyl-CoA  (cytosol)

29. RXN-14229
   octanoyl-CoA + an oxidized electron-transfer flavoprotein + H+ -> (2E)-oct-2-enoyl-CoA + a reduced electron-transfer flavoprotein  (cytosol)
   Genes: bin_066_contig16_33175_34296_+

30. (S)-Hydroxyoctanoyl-CoA hydro-lyase (RXN-20678)
   (2E)-oct-2-enoyl-CoA + H2O -> (3S)-3-hydroxyoctanoyl-CoA  (cytosol)
   Genes: bin_066_contig32_16728_17522_+

31. (S)-Hydroxyoctanoyl-CoA:NAD+ oxidoreductase (RXN-20679)
   (3S)-3-hydroxyoctanoyl-CoA + NAD+ -> 3-oxooctanoyl-CoA + NADH + H+  (cytosol)

32. hexanoyl-CoA C-acyltransferase (RXN-14277)
   3-oxooctanoyl-CoA + CoA -> hexanoyl-CoA + acetyl-CoA  (cytosol)

33. hexanoyl-CoA dehydrogenase (RXN-14278)
   hexanoyl-CoA + an oxidized electron-transfer flavoprotein + H+ -> (2E)-hexenoyl-CoA + a reduced electron-transfer flavoprotein  (cytosol)
   Genes: bin_066_contig16_33175_34296_+

34. (S)-Hydroxyhexanoyl-CoA hydro-lyase (RXN-12567)
   (2E)-hexenoyl-CoA + H2O -> (S)-3-hydroxyhexanoyl-CoA  (cytosol)
   Genes: bin_066_contig32_16728_17522_+

35. (S)-Hydroxyhexanoyl-CoA:NAD+ oxidoreductase (RXN-12570)
   (S)-3-hydroxyhexanoyl-CoA + NAD+ -> 3-oxohexanoyl-CoA + NADH + H+  (cytosol)